testTissueModel (opencobra/cobratoolbox): Nucleic acid degradation
Organism: Homo sapiens
9 reactions and 1 gene.

reaction | equation | compartment | EC | gene rule | PMID
3'-nucleotidase (AMP), lysosome | 3'-AMP + H2O -> Adenosine + Phosphate | lysosome | 3.1.3.6 | ACP2 | -
5'-nucleotidase (UMP), lysosome | H2O + UMP -> Phosphate + Uridine | lysosome | 3.1.3.5 | ACP2 | -
5'-nucleotidase (dCMP), lysosomal | dCMP + H2O -> Deoxycytidine + Phosphate | lysosome | 3.1.3.5 | ACP2 | -
5'-nucleotidase (CMP), lysosome | CMP + H2O -> Cytidine + Phosphate | lysosome | 3.1.3.5 | ACP2 | -
5'-nucleotidase (dTMP), lysosomal | dTMP + H2O -> Phosphate + Thymidine | lysosome | 3.1.3.5 | ACP2 | -
5'-nucleotidase (dAMP), lysosome | dAMP + H2O -> Deoxyadenosine + Phosphate | lysosome | 3.1.3.5 | ACP2 | -
5'-nucleotidase (AMP), lysosome | AMP + H2O -> Adenosine + Phosphate | lysosome | 3.1.3.5 | ACP2 | -
5'-nucleotidase (dGMP), lysosomal | dGMP + H2O -> Deoxyguanosine + Phosphate | lysosome | 3.1.3.5 | ACP2 | -
5'-nucleotidase (GMP), lysosome | GMP + H2O -> Guanosine + Phosphate | lysosome | 3.1.3.5 | ACP2 | -